L-arginine biosynthesis IV (archaebacteria) in an organism or community that the file does not name
Subsystem of output_orthofinder_from_LF82 (PaulineGHG/aucomana), a genome-scale metabolic model of an organism or community that the file does not name. It holds 6 reactions and 7 genes.

1. Carbamoyl-phosphate synthase
   2 ATP + hydrogencarbonate + L-glutamine + H2O => L-glutamate + carbamoyl phosphate + 2 ADP + phosphate + 2 H+  (cytosol)
   Genes: (EC042_0034) or (EC042_0035)

2. Ornithine carbamoyltransferase chain I (EC213 3)
   L-ornithine + carbamoyl phosphate <=> H+ + L-citrulline + phosphate  (cytosol)
   Genes: EC042_4729

3. Argininosuccinate synthase
   L-aspartate + ATP + L-citrulline => H+ + L-arginino-succinate + diphosphate + AMP  (cytosol)
   Genes: EC042_3463

4. Argininosuccinate lyase
   L-arginino-succinate <=> fumarate + L-arginine  (cytosol)
   Genes: EC042_4335

5. acetylornithine/succinyldiaminopimelate aminotransferase
   an [amino-group carrier protein]-C-terminal-γ-(L-ornithyl)-L-glutamate + 2-oxoglutarate <=> L-glutamate + an [amino-group carrier protein]-C-terminal-γ-(L-glutamate 5-semialdehyde-2-yl)-L-glutamate  (cytosol)
   Genes: EC042_3622

6. acetylglutamate kinase
   ATP + an [amino-group carrier protein]-C-terminal-γ-(L-glutamyl)-L-glutamate => ADP + an [amino-group carrier protein]-C-terminal-γ-(5-phospho-L-glutamyl)-L-glutamate  (cytosol)
   Genes: EC042_4334

Genes: EC042_4335, EC042_3463, EC042_0034, EC042_0035, EC042_4729, EC042_4334, EC042_3622